One subsystem of AGORA2 Salmonella enterica subsp enterica serovar Enteritidis str CDC 2010K 1745, a genome-scale metabolic model of Salmonella enterica subsp enterica serovar Enteritidis str CDC 2010K 1745, version 2.01: 20 reactions and 13 genes.

1. Amylomaltase (maltotriose), EC 2.4.1.25
   Maltose + maltotriose -> D-glucose + Maltotetraose  (cytosol)
   Genes: SEEE1745_RS38790

2. beta-glucosidase (methyl-alpha-D-glucoside), EC 3.2.1.21
   Water + alpha-Methyl-D-glucoside <-> D-glucose + methanol  (cytosol)
   Genes: SEEE1745_RS27600

3. beta-glucosidase, EC 3.2.1.21
   Water + beta-Methylglucoside <-> D-glucose + methanol  (cytosol)
   Genes: SEEE1745_RS27600

4. Amylomaltase (maltotetraose), EC 2.4.1.25
   Maltose + Maltotetraose -> D-glucose + maltopentaose  (cytosol)
   Genes: SEEE1745_RS38790

5. Amylomaltase (maltopentaose), EC 2.4.1.25
   Maltose + maltopentaose -> D-glucose + Maltohexaose  (cytosol)
   Genes: SEEE1745_RS38790

6. Amylomaltase (maltohexaose), EC 2.4.1.25
   Maltose + Maltohexaose -> D-glucose + maltoheptaose  (cytosol)
   Genes: SEEE1745_RS38790

7. Maltodextrin phosphorylase (maltoheptaose), EC 2.4.1.1
   maltoheptaose + hydrogenphosphate <-> D-Glucose 1-phosphate + Maltohexaose  (cytosol)
   Genes: SEEE1745_RS38785

8. Glucose-1-phosphate cytidylyltransferase (EC 2.7.7.33)
   CTP + D-Glucose 1-phosphate + proton <-> CDPglucose + Diphosphate  (cytosol)
   Genes: SEEE1745_RS29410

9. Maltodextrin phosphorylase (maltopentaose), EC 2.4.1.1
   maltopentaose + hydrogenphosphate <-> D-Glucose 1-phosphate + Maltotetraose  (cytosol)
   Genes: SEEE1745_RS38785

10. Maltodextrin phosphorylase (maltohexaose), EC 2.4.1.1
   Maltohexaose + hydrogenphosphate <-> D-Glucose 1-phosphate + maltopentaose  (cytosol)
   Genes: SEEE1745_RS38785

11. 1,4-beta-D-Glucan glucohydrolase, EC 3.2.1.21
   cellobiose + Water -> 2 D-glucose  (cytosol)
   Genes: SEEE1745_RS27600

12. glycogen synthase (ADPGlc), EC 2.4.1.21
   ADP alpha-D-glucoside(2-) -> ADP + Glycogen + proton  (cytosol)
   Genes: SEEE1745_RS38685

13. glycogen phosphorylase
   Glycogen + hydrogenphosphate -> D-Glucose 1-phosphate  (cytosol)
   Genes: SEEE1745_RS38785 or SEEE1745_RS38690

14. Alpha-Glucosidase, EC 3.2.1.20
   Water + Maltose -> 2 D-glucose  (cytosol)
   Genes: SEEE1745_RS30700

15. maltose-6-phosphate hydrolase, EC 3.2.1.122
   Water + Maltose 6-phosphate -> D-Glucose 6-phosphate + D-glucose  (cytosol)

16. alpha,alpha-trehalose-phosphate synthase (UDP-forming), EC 2.4.1.15
   D-Glucose 6-phosphate + UDPglucose -> proton + alpha,alpha-Trehalose 6-phosphate + UDP  (cytosol)
   Genes: SEEE1745_RS37665

17. trehalose-6-phosphate hydrolase, EC 3.2.1.93
   Water + alpha,alpha-Trehalose 6-phosphate -> D-Glucose 6-phosphate + D-glucose  (cytosol)
   Genes: SEEE1745_RS40100

18. trehalose-phosphatase, EC 3.1.3.12
   Water + alpha,alpha-Trehalose 6-phosphate -> hydrogenphosphate + Trehalose  (cytosol)
   Genes: SEEE1745_RS37670

19. Alpha, Alpha-Trehalase, EC 3.2.1.28
   Water + Trehalose -> 2 D-glucose  (cytosol)
   Genes: SEEE1745_RS41705 or SEEE1745_RS38355

20. maltose O-acetyltransferase, EC 2.3.1.79
   Acetyl-CoA + Maltose <-> Acetyl-maltose + Coenzyme A  (cytosol)
   Genes: SEEE1745_RS31040

Subsystem: Starch and sucrose metabolism